Reactions with no subsystem in an organism or community that the file does not name
Subsystem of 120 (SBRG/bigg_models), a genome-scale metabolic model of an organism or community that the file does not name. It holds 20 reactions and 27 genes.

1. Ec_biomass_iJO1366_WT_53p95M
   0.004957 phosphatidylethanolamine (dioctadec-11-enoyl, n-C18:1) [cytosol] + 0.000223 Siroheme [cytosol] + 0.012379 Ammonium [cytosol] + 0.000223 Thiamine diphosphate [cytosol] + 0.008253 magnesium [cytosol] + 0.000223 Ubiquinol-8 [cytosol] + 2.4e-05 Co2+ [cytosol] + 0.006388 Fe2+ [cytosol] + 0.000223 Menaquinol 8 [cytosol] + 0.000223 Reduced glutathione [cytosol] + 0.004892 Phosphatidylglycerol (dihexadecanoyl, n-C16:0) [periplasm] + 0.000112 NADP+ [cytosol] + 0.133993 L-Tyrosine [cytosol] + 0.025612 dCTP [cytosol] + 0.000223 Protoheme [cytosol] + 0.009618 phosphatidylethanolamine (dihexadec-9enoyl, n-C16:1) [cytosol] + 3.1e-05 Malonyl-CoA [cytosol] + 3e-06 lipoate (protein bound) [cytosol] + 0.000674 Cu2+ [cytosol] + 0.004126 Sulfate [cytosol] + 0.000223 Adenosylcobalamin [cytosol] + 0.024805 dATP [cytosol] + 0.003805 Phosphatidylglycerol (dihexadec-9-enoyl, n-C16:1) [periplasm] + 0.001961 Phosphatidylglycerol (dioctadec-11-enoyl, n-C18:1) [periplasm] + 0.209121 GTP [cytosol] + 0.234232 L-Asparagine [cytosol] + 0.000116 bis-molybdopterin guanine dinucleotide [cytosol] + 0.001345 two linked disacharide tripeptide murein units (uncrosslinked, middle of chain) [periplasm] + 0.055234 L-Tryptophan [cytosol] + 0.005707 Phosphatidylglycerol (dihexadecanoyl, n-C16:0) [cytosol] + 0.255712 L-Glutamine [cytosol] + 0.000673 three disacharide linked murein units (tetrapeptide crosslinked tetrapeptide (A2pm->D-ala) & tetrapeptide corsslinked tetrapeptide (A2pm->D-ala)) (middle of chain) [periplasm] + 0.00118 cardiolipin (tetraoctadec-11-enoyl, n-C18:1) [periplasm] + 0.246506 L-Threonine [cytosol] + 0.088988 L-Cysteine [cytosol] + 0.002944 cardiolipin (tetrahexadecanoyl, n-C16:0) [periplasm] + 0.000223 Heme O [cytosol] + 0.005381 two linked disacharide tetrapeptide murein units (uncrosslinked, middle of chain) [periplasm] + 0.149336 L-Methionine [cytosol] + 0.005448 two disacharide linked murein units, tetrapeptide corsslinked tetrapeptide (A2pm->D-ala) (middle of chain) [periplasm] + 0.00229 cardiolipin (tetrahexadec-9-enoyl, n-C16:1) [periplasm] + 0.000223 Pyridoxal 5'-phosphate [cytosol] + 0.18569 potassium [cytosol] + 0.012747 phosphatidylethanolamine (dioctadec-11-enoyl, n-C18:1) [periplasm] + 0.000248 [4Fe-4S] iron-sulfur cluster [cytosol] + 0.214798 L-Proline [cytosol] + 0.000223 5,10-Methylenetetrahydrofolate [cytosol] + 0.000223 chorismate [cytosol] + 0.004952 Chloride [cytosol] + 0.180021 L-Phenylalanine [cytosol] + 0.000324 Zinc [cytosol] + 0.000223 10-Formyltetrahydrofolate [cytosol] + 0.234232 L-Aspartate [cytosol] + 0.024732 phosphatidylethanolamine (dihexadec-9enoyl, n-C16:1) [periplasm] + 0.007428 Fe3+ [cytosol] + 7e-06 molybdopterin cytosine dinucleotide [cytosol] + 0.000168 CoA [cytosol] + 0.437778 L-Leucine [cytosol] + 7e-06 molybdopterin guanine dinucleotide [cytosol] + 0.024805 dTTP [cytosol] + 0.002288 Phosphatidylglycerol (dioctadec-11-enoyl, n-C18:1) [cytosol] + 54.12 ATP [cytosol] + 0.282306 L-Isoleucine [cytosol] + 48.7529 H2O [cytosol] + 0.092056 L-Histidine [cytosol] + 0.595297 Glycine [cytosol] + 0.209684 L-Serine [cytosol] + 0.000658 Mn2+ [cytosol] + 0.000223 S-Adenosyl-L-methionine [cytosol] + 0.000335 NADPH [cytosol] + 4.5e-05 NADH [cytosol] + 0.255712 L-Glutamate [cytosol] + 0.006744 Spermidine [cytosol] + 0.03327 Putrescine [cytosol] + 0.012366 phosphatidylethanolamine (dihexadecanoyl, n-C16:0) [cytosol] + 0.000307 nickel [cytosol] + 5.5e-05 Undecaprenyl diphosphate [cytosol] + 0.129799 CTP [cytosol] + 0.499149 L-Alanine [cytosol] + 2e-06 Biotin [cytosol] + 0.008151 core oligosaccharide lipid A [extracellular] + 0.031798 phosphatidylethanolamine (dihexadecanoyl, n-C16:0) [periplasm] + 0.000223 FAD [cytosol] + 0.154187 Glycogen [cytosol] + 0.000605 two disacharide linked murein units, tripeptide crosslinked tetrapeptide (A2pm->D-ala) (middle of chain) [periplasm] + 0.333448 L-Lysine [cytosol] + 0.000279 Acetyl-CoA [cytosol] + 0.000223 5,6,7,8-Tetrahydrofolate [cytosol] + 0.28742 L-Arginine [cytosol] + 0.000223 5-Methyltetrahydrofolate [cytosol] + 0.004439 Phosphatidylglycerol (dihexadec-9-enoyl, n-C16:1) [cytosol] + 0.004952 Calcium [cytosol] + 0.001787 NAD+ [cytosol] + 0.000223 2-Demethylmenaquinol 8 [cytosol] + 0.140101 UTP [cytosol] + 0.000223 Enterochelin [cytosol] + 9.8e-05 Succinyl-CoA [cytosol] + 0.025612 dGTP [cytosol] + 2.5e-05 [2Fe-2S] iron-sulfur cluster [cytosol] + 7e-06 Molybdate [cytosol] + 0.000223 Riboflavin [cytosol] + 0.411184 L-Valine [cytosol] => 53.95 H+ [cytosol] + 0.749831 Diphosphate [cytosol] + 53.95 ADP [cytosol] + 53.9459 Phosphate [cytosol]

2. Ec_biomass_iJO1366_core_53p95M
   0.000223 Siroheme [cytosol] + 0.004338 Sulfate [cytosol] + 0.000223 Thiamine diphosphate [cytosol] + 0.008675 magnesium [cytosol] + 2.5e-05 Co2+ [cytosol] + 0.006715 Fe2+ [cytosol] + 0.000447 NADP+ [cytosol] + 0.137896 L-Tyrosine [cytosol] + 0.027017 dCTP [cytosol] + 0.000223 Protoheme [cytosol] + 0.000223 2-Octaprenyl-6-hydroxyphenol [cytosol] + 0.000709 Cu2+ [cytosol] + 0.013013 Ammonium [cytosol] + 0.026166 dATP [cytosol] + 0.005205 Chloride [cytosol] + 0.215096 GTP [cytosol] + 0.241055 L-Asparagine [cytosol] + 0.000122 bis-molybdopterin guanine dinucleotide [cytosol] + 0.056843 L-Tryptophan [cytosol] + 0.253687 L-Threonine [cytosol] + 0.09158 L-Cysteine [cytosol] + 0.153686 L-Methionine [cytosol] + 0.000223 Pyridoxal 5'-phosphate [cytosol] + 0.195193 potassium [cytosol] + 0.00026 [4Fe-4S] iron-sulfur cluster [cytosol] + 0.221055 L-Proline [cytosol] + 0.000223 5,10-Methylenetetrahydrofolate [cytosol] + 0.185265 L-Phenylalanine [cytosol] + 0.000341 Zinc [cytosol] + 0.000223 10-Formyltetrahydrofolate [cytosol] + 0.241055 L-Aspartate [cytosol] + 0.019456 KDO(2)-lipid IV(A) [extracellular] + 0.02106 phosphatidylethanolamine (dihexadec-9enoyl, n-C16:1) [periplasm] + 0.007808 Fe3+ [cytosol] + 0.26316 L-Glutamine [cytosol] + 0.000576 CoA [cytosol] + 0.450531 L-Leucine [cytosol] + 0.026166 dTTP [cytosol] + 0.290529 L-Isoleucine [cytosol] + 48.6015 H2O [cytosol] + 0.094738 L-Histidine [cytosol] + 0.215792 L-Serine [cytosol] + 0.000691 Mn2+ [cytosol] + 0.000223 S-Adenosyl-L-methionine [cytosol] + 0.26316 L-Glutamate [cytosol] + 0.017868 phosphatidylethanolamine (dihexadecanoyl, n-C16:0) [cytosol] + 0.000323 nickel [cytosol] + 5.5e-05 Undecaprenyl diphosphate [cytosol] + 0.133508 CTP [cytosol] + 0.513689 L-Alanine [cytosol] + 2e-06 Biotin [cytosol] + 54.1248 ATP [cytosol] + 0.045946 phosphatidylethanolamine (dihexadecanoyl, n-C16:0) [periplasm] + 0.000223 FAD [cytosol] + 0.054154 phosphatidylethanolamine (dihexadec-9enoyl, n-C16:1) [cytosol] + 2.6e-05 [2Fe-2S] iron-sulfur cluster [cytosol] + 0.343161 L-Lysine [cytosol] + 0.000223 5,6,7,8-Tetrahydrofolate [cytosol] + 0.295792 L-Arginine [cytosol] + 0.005205 Calcium [cytosol] + 0.001831 NAD+ [cytosol] + 0.612638 Glycine [cytosol] + 0.144104 UTP [cytosol] + 0.013894 two disacharide linked murein units, pentapeptide crosslinked tetrapeptide (A2pm->D-ala) (middle of chain) [periplasm] + 0.027017 dGTP [cytosol] + 7e-06 Molybdate [cytosol] + 0.000223 Riboflavin [cytosol] + 0.423162 L-Valine [cytosol] => 53.95 H+ [cytosol] + 0.773903 Diphosphate [cytosol] + 53.95 ADP [cytosol] + 53.9457 Phosphate [cytosol]

3. Diguanylate cyclase (DGUNC)
   2 GTP => 2 Diphosphate + cyclic diguanosine monophosphate  (cytosol)
   Genes: c2933 or c0492 or c1945 or c2191 or c2374 or c1919 or c2190 or c0919

4. 6 deoxy 5 ketofructose 1 phosphate synthase 2 (from fdp) (DKFPS2), EC 2.2.1.11
   Methylglyoxal + D-Fructose 1,6-bisphosphate => Glyceraldehyde 3-phosphate + 6-deoxy-5-ketofructose 1-phosphate  (cytosol)
   Genes: c4284

5. LPS heptose kinase II (LPS core synthesis) (HEPK2)
   heptosyl-phospho-heptosyl-heptosyl-kdo2-lipidA + ATP => H+ + ADP + phospho-heptosyl-phospho-heptosyl-heptosyl-kdo2-lipidA  (cytosol)
   Genes: c4451

6. Glucosyltransferase II (LPS core synthesis) (GLCTR2)
   UDPglucose + galactosyl-glucosyl-inner core oligosaccharide lipid A => H+ + glucosyl-galactosyl-glucosyl-inner core oligosaccharide lipid A + UDP  (cytosol)
   Genes: c4453

7. Glucosyltransferase III (LPS core synthesis) (GLCTR3)
   glucosyl-galactosyl-glucosyl-inner core oligosaccharide lipid A + UDPglucose => glucosyl-glucosyl-galactosyl-glucosyl-inner core oligosaccharide lipid A + H+ + UDP  (cytosol)
   Genes: c4450

8. 2,3-dehydroadipyl-CoA hydratase (DHACOAH), EC 4.2.1.17
   H2O + 2,3-dehydroadipyl-CoA => (3S)-3-Hydroxyadipyl-CoA  (cytosol)
   Genes: c4793 or c2886

9. L-sorbosone dehydrogenase (SBDH)
   D-Sorbitol 6-phosphate + NADP+ => NADPH + H+ + Sorbose 1-phosphate  (cytosol)
   Genes: c4981

10. Methylmalonate-semialdehyde dehydrogenase (propanol) (MMSAD2), EC 1.2.1.87
   Propanal + NAD+ + CoA => H+ + Propanoyl-CoA + NADH  (cytosol)
   Genes: c4534

11. Nicotinate D-ribonucleotide synthase (ATP) (NICRNS), EC 2.7.1.173
   Nicotinate D-ribonucleoside + ATP => Nicotinate D-ribonucleotide + H+ + ADP  (cytosol)
   Genes: (c4898) or (c4896) or (c4895)

12. URFGTT, EC 2.1.1.163, 2.1.1.201
   S-Adenosyl-L-methionine + 2-Octaprenyl-6-methoxy-1,4-benzoquinone => 2-Octaprenyl-3-methyl-6-methoxy-1,4-benzoquinone + H+ + S-Adenosyl-L-homocysteine  (cytosol)
   Genes: c4782

13. Arabino-3-hexulose-6-P Isomerase (AH6PI)
   Arabino-3-hexulose-6-P => D-Fructose 6-phosphate  (cytosol)
   Genes: c4757

14. Nicotinamide ribonucleotide phosphohydrolase (NMNHYD), EC 3.1.3.-, 3.1.3.5
   H2O + NMN => N-Ribosylnicotinamide + Phosphate  (cytosol)
   Genes: (c4898) or (c4896) or (c4895)

15. 3-hydroxyisobutyryl-CoA hydrolase (3HBCOAHL), EC 3.1.2.4
   (S)-3-Hydroxyisobutyryl-CoA + H2O => H+ + 3-Hydroxy-2-methylpropanoate + CoA  (cytosol)
   Genes: (c5023) or (c5301)

16. UDP N acetylglucosamine 4 epimerase (UAG4E), EC 5.1.3.2, 5.1.3.7
   UDP-N-acetyl-D-glucosamine => UDP N acetyl D galactosamine  (cytosol)
   Genes: c2560

17. (S)-Malate:(acceptor) oxidoreductase (DMALRED), EC 1.1.5.4
   FAD + L-Malate => FADH2 + Oxaloacetate  (cytosol)
   Genes: c2751

18. S-adenosylmethione:2-demethylmenaquinone methyltransferase (AMMQT8_2)
   S-Adenosyl-L-methionine + 2-Demethylmenaquinone 8 => H+ + S-Adenosyl-L-homocysteine + Menaquinone 8  (cytosol)
   Genes: c4782

19. Pyruvate dehydrogenase (dihydrolipoamide dehydrogenase) reversible (PDHcr), EC 1.8.1, 1.8.1.4
   NAD+ + Dihydrolipoamide => H+ + NADH + Lipoamide  (cytosol)
   Genes: c5035

20. Cellobiose transport via PEP:Pyr PTS (CELLBpts)
   Phosphoenolpyruvate [periplasm] + cellobiose [extracellular] => Pyruvate [periplasm] + 6-Phospho-beta-D-glucosyl-(1,4)-D-glucose [cytosol]
   Genes: c1959

Genes: c2933, c0492, c1945, c2191, c2374, c1919, c2190, c0919, c4284, c4451, c4453, c4793, c2886, c4981, c4450, c4534, c4898, c4896, c4895, c4782, c4757, c5023, c5301, c2560, c2751, c5035, c1959